Cardiolipin Biosynthesis CL(i-14:0/17:0/22:0/i-24:0) (SMP0317528, PW323195)

Organism: Mus musculus
Category: Metabolite Pathway / Metabolic
Propagated by homology from PW239221

Summary:
Cardiolipin (CL) is an important component of the inner mitochondrial membrane where it constitutes about 20% of the total lipid composition. It is essential for the optimal function of numerous enzymes that are involved in mitochondrial energy metabolism (Wikipedia). Cardiolipin biosynthesis occurs mainly in the mitochondria, but there also exists an alternative synthesis route for CDP-diacylglycerol that takes place in the endoplasmic reticulum. This second route may supplement this pathway. All membrane-localized enzymes are coloured dark green in the image. First, dihydroxyacetone phosphate (or glycerone phosphate) from glycolysis is used by the cytosolic enzyme glycerol-3-phosphate dehydrogenase [NAD(+)] to synthesize sn-glycerol 3-phosphate. Second, the mitochondrial outer membrane enzyme glycerol-3-phosphate acyltransferase esterifies an acyl-group to the sn-1 position of sn-glycerol 3-phosphate to form 1-acyl-sn-glycerol 3-phosphate (lysophosphatidic acid or LPA). Third, the enzyme 1-acyl-sn-glycerol-3-phosphate acyltransferase converts LPA into phosphatidic acid (PA or 1,2-diacyl-sn-glycerol 3-phosphate) by esterifying an acyl-group to the sn-2 position of the glycerol backbone. PA is then transferred to the inner mitochondrial membrane to continue cardiolipin synthesis. Fourth, magnesium-dependent phosphatidate cytidylyltransferase catalyzes the conversion of PA into CDP-diacylglycerol. Fifth, CDP-diacylglycerol--glycerol-3-phosphate 3-phosphatidyltransferase synthesizes phosphatidylglycerophosphate (PGP). Sixth, phosphatidylglycerophosphatase and protein-tyrosine phosphatase dephosphorylates PGP to form phosphatidylglycerol (PG). Last, cardiolipin synthase catalyzes the synthesis of cardiolipin by transferring a phosphatidyl group from a second CDP-diacylglycerol to PG. It requires a divalent metal cation cofactor.

Reactions among these elements:
1. Dihydroxyacetone phosphate + NADH => Glycerol 3-phosphate + NAD; catalysed by Glycerol-3-phosphate dehydrogenase [NAD(+)], cytoplasmic (Gpd1)
2. Isotetradecanoyl-CoA + Glycerol 3-phosphate => Coenzyme A + LysoPA(i-14:0/0:0); catalysed by Glycerol-3-phosphate acyltransferase

Proteins:
Glycerol-3-phosphate dehydrogenase [NAD(+)], cytoplasmic (Gpd1, P13707); Glycerol-3-phosphate dehydrogenase [NAD(+)], cytoplasmic (Gpd1, Q5DTS5); 1-Acyl-sn-glycerol-3-phosphate acyltransferase epsilon (Agpat5, Q9D1E8); 1-acyl-sn-glycerol-3-phosphate acyltransferase epsilon (Agpat5, Q8CGN6); Phosphatidate cytidylyltransferase 2 (Cds2, Q99L43); Phosphatidate cytidylyltransferase 2 (Cds2, Q6NSU1); CDP-diacylglycerol--glycerol-3-phosphate 3-phosphatidyltransferase, mitochondrial (Pgs1, Q8BHF7); CDP-diacylglycerol--glycerol-3-phosphate 3-phosphatidyltransferase, mitochondrial (Pgs1, Q8R4R7); Phosphatidylglycerophosphatase and protein-tyrosine phosphatase 1 (Ptpmt1, Q66GT5); Phosphatidylglycerophosphatase and protein-tyrosine phosphatase 1 (Ptpmt1, Q9D622); Glycerol-3-phosphate acyltransferase; Cardiolipin synthase

Genes in the diagram:
Gpam, Crls1

Metabolites:
Coenzyme A; Cytidine monophosphate; Cytidine triphosphate; Dihydroxyacetone phosphate; Glycerol 3-phosphate; Heptadecanoyl-CoA; Hydrogen Ion; Isotetradecanoyl-CoA; LysoPA(i-14:0/0:0); NAD; NADH; PG(16:0/16:0); Phosphate; Pyrophosphate; Water

References:
PMID 3027100, PMID 3755721, PMID 3015943, PMID 1721057, PMID 16682971, PMID 16141072